L-citrulline biosynthesis in Lactiplantibacillus plantarum WCFS1
Subsystem of LPL_RA9 (Devlin-Moyer/macaw), a genome-scale metabolic model of Lactiplantibacillus plantarum WCFS1. It holds 3 reactions and 3 genes.

- ATP + L-glutamate => ADP + gamma-L-glutamyl 5-phosphate in the system. glutamate 5-kinase;gamma-glutamyl kinase (EC 2.7.2.11), encoded by lp_0016.
- gamma-L-glutamyl 5-phosphate + NADPH + H+ => L-glutamate-5-semialdehyde + NADP+ + phosphate in the system. glutamate-5-semialdehyde dehydrogenase;gamma-glutamyl phosphate reductase (EC 1.2.1.41), encoded by lp_0017.
- carbamoyl phosphate + L-ornithine <=> L-citrulline + H+ + phosphate in the system. ornithine carbamoyltransferase;ornithine carbamoyltransferase, catabolic;L-ornithine carbamoyltransferase (EC 2.1.3.3), encoded by lp_0532.

Genes: lp_0017, lp_0016, lp_0532